One subsystem of AGORA2 Streptococcus mutans TCI 163, a genome-scale metabolic model of Streptococcus mutans TCI 163, version 2.01: 60 reactions and 34 genes.

- CMP + 2 H+ + Plasmenylethanolamine <=> 1-Alkenyl-2-acylglycerol + CDP-ethanolamine(1-) in the cytosol. R07384, encoded by K7W_RS0102000 or WP_002269707.1.
- N-Acetyl-beta-D-mannosaminyl-1,4-N-acetyl-D- glucosaminyldiphosphoundecaprenol + 45 CDPglycerol <=> 45 CMP + 45 H+ + Prenol-45n teichoic acid in the cytosol. CDP-glycerol polyglycerophosphate glycerophosphotransferase, no gene assigned.
- 45 D-alanine + 45 ATP + Prenol-45n teichoic acid => 45 AMP + 45 H2O + 45 Diphosphate + Prenol-45n teichoic acid-alanine substituted in the cytosol. D-alanine-polyphosphoribitol ligase, encoded by K7W_RS0107545 and K7W_RS0107550 and (K7W_RS0107540 or dltC [WP_002262584.1]) and K7W_RS0107535.
- Peptidoglycan polymer (n-1 subunits) + Prenol-45n teichoic acid-alanine substituted <=> glycerol teichoic acid (n=45), linked, D-ala substituted + Undecaprenyl phosphate in the cytosol. Teichoic acid D-alanine substituted export, no gene assigned.
- UDP-N-acetyl-alpha-D-glucosamine(2-) + Undecaprenyl phosphate => UMP + Undecaprenyl diphospho N-acetyl-glucosamine in the cytosol. UDP-N-acetylglucosamine:undecaprenylphosphate N-acetylglucosamine -1-phosphate transferase (EC 2.7.8.33), encoded by K7W_RS0101000.
- H2O + 30 UDP-N-acetyl-D-galactosamine(2-) + 30 UDPglucose <=> minor teichoic acid (acetylgalactosamine glucose phosphate, n=30) + 30 UDP + 30 UMP in the cytosol. Minor teichoic acid synthesis (n=30), no gene assigned.
- UDP-N-acetylmuramoyl-L-alanyl-gamma-D-glutamyl-L-lysyl-D-alanyl-D-alanine + Undecaprenyl phosphate => Undecaprenyl-diphospho-N-acetylmuramoyl-L-alanyl-gamma-D-glutamyl-L-lysyl-D-alanyl-D-alanine + UMP in the cytosol. phospho-N-acetylmuramoyl-pentapeptide-transferase (gamma-glutamate) (EC 2.7.8.13), encoded by WP_002269707.1 or K7W_RS0102000.
- Undecaprenyl-diphospho-N-acetylmuramoyl-L-alanyl-gamma-D-glutamyl-L-lysyl-D-alanyl-D-alanine + UDP-N-acetyl-alpha-D-glucosamine(2-) => H+ + Undecaprenyl-diphospho-N-acetylmuramoyl-(N-acetylglucosamine)-L-alanyl-gamma-D-glutamyl-L-lysyl-D-alanyl-D-alanine + UDP in the cytosol. UDP-N-acetylglucosamine-N-acetylmuramyl-(pentapeptide)pyrophosphoryl-undecaprenol N-acetylglucosamine transferase (EC 2.4.1.227), encoded by K7W_RS0102440 or I6L88_RS06330 [WP_002262066.1].
- ATP + Ammonium + Undecaprenyl-diphospho-N-acetylmuramoyl-(N-acetylglucosamine)-L-alanyl-gamma-D-glutamyl-L-lysyl-D-alanyl-D-alanine => ADP + H+ + phosphate + Undecaprenyl-diphospho-N-acetylmuramoyl-(N-acetylglucosamine)-L-alanyl-D-isoglutaminyl-L-lysyl-D-alanyl-D-alanine in the cytosol. glutamine synthetase (uaaGgla) (EC 6.3.1.2), encoded by K7W_RS0101585.
- Undecaprenyl phosphate + UDP-N-acetylmuramoyl-L-alanyl-D-glutamyl-meso-2,6-diaminopimeloyl-D-alanyl-D-alanine => Undecaprenyl-diphospho-N-acetylmuramoyl-L-alanyl-D-glutamyl-meso-2,6-diaminopimeloyl-D-alanyl-D-alanine + UMP in the cytosol. phospho-N-acetylmuramoyl-pentapeptide-transferase (meso-2,6-diaminopimelate) (EC 2.7.8.13), encoded by WP_002269707.1 or K7W_RS0102000.
- UDP-N-acetyl-alpha-D-glucosamine(2-) + Undecaprenyl-diphospho-N-acetylmuramoyl-L-alanyl-D-glutamyl-meso-2,6-diaminopimeloyl-D-alanyl-D-alanine => H+ + Undecaprenyl-diphospho-N-acetylmuramoyl-(N-acetylglucosamine)-L-ala-D-glu-meso-2,6-diaminopimeloyl-D-ala-D-ala + UDP in the cytosol. UDP-N-acetylglucosamine-N-acetylmuramyl-(pentapeptide)pyrophosphoryl-undecaprenol N-acetylglucosamine transferase (EC 2.4.1.227), encoded by K7W_RS0102440 or I6L88_RS06330 [WP_002262066.1].
- ATP + Ammonium + Undecaprenyl-diphospho-N-acetylmuramoyl-(N-acetylglucosamine)-L-ala-D-glu-meso-2,6-diaminopimeloyl-D-ala-D-ala => ADP + H+ + phosphate + Undecaprenyl-diphospho-N-acetylmuramoyl-(N-acetylglucosamine)-L-alanyl-D-glutaminyl-meso-2,6-diaminopimeloyl-D-alanyl-D-alanine in the cytosol. glutamine synthetase (uaagmda) (EC 6.3.1.2), encoded by K7W_RS0101585.
- Peptidoglycan polymer (n-1 subunits) + H+ + Undecaprenyl-diphospho-N-acetylmuramoyl-(N-acetylglucosamine)-L-ala-D-glu-meso-2,6-diaminopimeloyl-D-ala-D-ala => Peptidoglycan polymer (n subunits) + CO2 + Undecaprenyl diphosphate in the cytosol. Peptidoglycan subunit synthesis, encoded by K7W_RS0108925 or K7W_RS0108740 or K7W_RS0102055.
- H2O + Undecaprenyl diphosphate => H+ + phosphate + Undecaprenyl phosphate in the cytosol. undecaprenyl-diphosphatase (EC 3.6.1.27), encoded by I6L88_RS07760 [WP_002275187.1] or K7W_RS0100990.
- Peptidoglycan polymer (n-1 subunits) + Prenol-45n teichoic acid-glucose substituted <=> glycerol teichoic acid (n=45), linked, glucose substituted + Undecaprenyl phosphate in the cytosol. Teichoic acid glucose substituted export, no gene assigned.
- Peptidoglycan polymer (n-1 subunits) + Prenol-45n teichoic acid <=> glycerol teichoic acid (n=45), linked, unsubstituted + Undecaprenyl phosphate in the cytosol. Teichoic acid unsubstituted export, no gene assigned.
- Prenol-45n teichoic acid + 45 UDPglucose <=> 45 H+ + Prenol-45n teichoic acid-glucose substituted + 45 UDP in the cytosol. Polyglycerol-phosphate alpha-glucosyltransferase, no gene assigned.
- Ethanolamine => Acetaldehyde + Ammonium in the cytosol. Ethanolamine ammonia-lyase (EC 4.3.1.7), encoded by K7W_RS0100240 or WP_019805304.1.
- Acetyl-CoA + D-Glucosamine 1-phosphate => N-Acetyl-D-glucosamine 1-phosphate + CoA + H+ in the cytosol. glucosamine-1-phosphate N-acetyltransferase (EC 2.3.1.157), encoded by K7W_RS0107280 and K7W_RS0107280.
- ATP + Ammonium + Undecaprenyl-diphospho-N-acetylmuramoyl-(N-acetylglucosamine)-L-alanyl-D-glutamyl-L-lysyl-D-alanyl-D-alanine => ADP + H+ + phosphate + Undecaprenyl-diphospho-N-acetylmuramoyl-(N-acetylglucosamine)-L-alanyl-D-glutaminyl-L-lysyl-D-alanyl-D-alanine in the cytosol. glutamine synthetase (uaaAgld) (EC 6.3.1.2), encoded by K7W_RS0101585.
- Glycerol 3-phosphate + fa6coa,Iso-C16:0 CoA Isohexadecanoyl-CoA <=> 1-hexadecanoyl-sn-glycerol 3-phosphate + CoA in the cytosol. Hexadecanoyl(palmitoyl)-glycerol-3-phosphate O-acyltransferase, encoded by WP_002263268.1 or (K7W_RS0105435 and K7W_RS0100140).
- 1,2-Diisoheptadecanoyl-sn-glycerol + UDPglucose <=> H+ + Monoglucosyl-1,2 diisoheptadecanoylglycerol + UDP in the cytosol. isoheptadecanoyl-UDP-glucosyltransferase (monoglucosyl), no gene assigned.
- Monoglucosyl-1,2 diisoheptadecanoylglycerol + UDPglucose <=> Diglucosyl-1,2 diisoheptadecanoylglycerol + H+ + UDP in the cytosol. isoheptadecanoyl-UDP-glucosyltransferase (diglucosyl), no gene assigned.
- 24 CDPglycerol + Diglucosyl-1,2 diisoheptadecanoylglycerol <=> 24 CMP + 24 H+ + Isoheptadecanoyllipoteichoic acid (n=24), linked, unsubstituted in the cytosol. isoheptadecanoyl-lipoteichoic acid synthesis (n=24), linked, unsubstituted (EC 2.7.8.12), no gene assigned.
- Isoheptadecanoyllipoteichoic acid (n=24), linked, unsubstituted + 24 UDPglucose <=> 24 H+ + Isoheptadecanoyllipoteichoic acid (n=24), linked, glucose substituted + 24 UDP in the cytosol. Isoheptadecanoyl-lipoteichoic acid synthesis n=24 linked glucose substituted, no gene assigned.
- 24 D-alanine + 24 ATP + Isoheptadecanoyllipoteichoic acid (n=24), linked, unsubstituted => 24 AMP + 24 H2O + Isoheptadecanoyllipoteichoic acid (n=24), linked, D-alanine substituted + 24 Diphosphate in the cytosol. Isoheptadecanoyl-lipoteichoic acid synthesis n=24 unlinked D-alanine substituted, encoded by K7W_RS0107535.
- Isoheptadecanoyllipoteichoic acid (n=24), linked, unsubstituted + 24 UDP-N-acetyl-alpha-D-glucosamine(2-) <=> 24 H+ + Isoheptadecanoyllipoteichoic acid (n=24), linked, N-acetyl-D-glucosamine + 24 UDP in the cytosol. isoheptadecanoyl-lipoteichoic acid synthesis (n=24), linked, N-acetylglucosamine substituted (EC 2.7.8.-), encoded by K7W_RS0101000.
- D-Glucosamine 1-phosphate <=> D-Glucosamine 6-phosphate in the cytosol. phosphoglucosamine mutase (EC 5.4.2.10), encoded by K7W_RS0106320 or WP_019805449.1.
- Glycerol 3-phosphate + Stearoyl-CoA (n-C18:0CoA) => 1-octadecanoyl-sn-glycerol 3-phosphate + CoA in the cytosol. Stearoyl-glycerol-3-phosphate O-acyltransferase, encoded by WP_002263268.1 or (K7W_RS0100140 and K7W_RS0105435).
- 1,2-Diacyl-sn-glycerol (dioctadecanoyl, n-C18:0) + UDPglucose => H+ + Monoglucosyl-1,2 distearoylglycerol + UDP in the cytosol. Stearoyl-UDP-glucosyltransferase monoglucosyl, no gene assigned.
- Monoglucosyl-1,2 distearoylglycerol + UDPglucose => Diglucosyl-1,2 distearoylglycerol + H+ + UDP in the cytosol. Stearoyl-UDP-glucosyltransferase diglucosyl, no gene assigned.
- 24 CDPglycerol + Diglucosyl-1,2 distearoylglycerol <=> 24 CMP + 24 H+ + Stearoyllipoteichoic acid (n=24), linked, unsubstituted in the cytosol. stearoyl-lipoteichoic acid synthesis (n=24), linked, unsubstituted (EC 2.7.8.12), no gene assigned.
- Stearoyllipoteichoic acid (n=24), linked, unsubstituted + 24 UDPglucose <=> 24 H+ + Stearoyllipoteichoic acid (n=24), linked, glucose substituted + 24 UDP in the cytosol. Stearoyl-lipoteichoic acsd synthesis n=24 linked glucose substituted, no gene assigned.
- 24 D-alanine + 24 ATP + Stearoyllipoteichoic acid (n=24), linked, unsubstituted => 24 AMP + 24 H2O + 24 Diphosphate + Stearoyllipoteichoic acid (n=24), linked, D-alanine substituted in the cytosol. Stearoyl-lipoteichoic acid synthesis n=24 unlinked D-alanine substituted, encoded by K7W_RS0107535.
- Stearoyllipoteichoic acid (n=24), linked, unsubstituted + 24 UDP-N-acetyl-alpha-D-glucosamine(2-) <=> 24 H+ + Stearoyllipoteichoic acid (n=24), linked, N-acetyl-D-glucosamine + 24 UDP in the cytosol. stearoyl-lipoteichoic acid synthesis (n=24), linked, N-acetylglucosamine substituted (EC 2.7.8.-), encoded by K7W_RS0101000.
- Glycerol 3-phosphate + Tetradecanoyl-CoA (n-C14:0CoA) <=> 1-tetradecanoyl-sn-glycerol 3-phosphate + CoA in the cytosol. Tetradecanoyl-CoA(myristoyl)-glycerol-3-phosphate O-acyltransferase, encoded by WP_002263268.1 or (K7W_RS0100140 and K7W_RS0105435).
- dTDP-4-dehydro-6-deoxy-alpha-D-glucose(2-) => dTDP-4-dehydro-6-deoxy-L-mannose(2-) in the cytosol. DTDP-4-Dehydrorhamnose 3, 5-Epimerase (EC 5.1.3.13), encoded by K7W_RS0106470 or WP_002264623.1.
- 24 CDPglycerol + Diglucosyl-1,2 dianteisoheptadecanoylglycerol <=> Anteisoheptadecanoyllipoteichoic acid (n=24), linked, unsubstituted + 24 CMP + 24 H+ in the cytosol. anteisoheptadecanoyl-lipoteichoic acid synthesis (n=24), linked, unsubstituted (EC 2.7.8.12), no gene assigned.
- Anteisoheptadecanoyllipoteichoic acid (n=24), linked, unsubstituted + 24 UDPglucose <=> Anteisoheptadecanoyllipoteichoic acid (n=24), linked, glucose substituted + 24 H+ + 24 UDP in the cytosol. Anteisoheptadecanoyl-lipoteichoic acid synthesis n=24 linked glucose substituted, no gene assigned.
- Anteisoheptadecanoyllipoteichoic acid (n=24), linked, unsubstituted + 24 D-alanine + 24 ATP => Anteisoheptadecanoyllipoteichoic acid (n=24), linked, D-alanine substituted + 24 AMP + 24 H2O + 24 Diphosphate in the cytosol. Anteisoheptadecanoyl-lipoteichoic acid synthesis n=24 unlinked D-alanine substituted, encoded by K7W_RS0107535.
- Anteisoheptadecanoyllipoteichoic acid (n=24), linked, unsubstituted + 24 UDP-N-acetyl-alpha-D-glucosamine(2-) <=> Anteisoheptadecanoyllipoteichoic acid (n=24), linked, N-acetyl-D-glucosamine + 24 H+ + 24 UDP in the cytosol. anteisoheptadecanoyl-lipoteichoic acid synthesis (n=24), linked, N-acetylglucosamine substituted (EC 2.7.8.-), encoded by K7W_RS0101000.
- 24 D-alanine + 24 ATP + Myristoyllipoteichoic acid (n=24), linked, unsubstituted => 24 AMP + 24 H2O + Myristoyllipoteichoic acid (n=24), linked, D-alanine substituted + 24 Diphosphate in the cytosol. Myristoyl-lipoteichoic acid synthesis n=24 unlinked D-alanine substituted, encoded by K7W_RS0107535.
- 24 D-alanine + 24 ATP + Palmitoyllipoteichoic acid (n=24), linked, unsubstituted => 24 AMP + 24 H2O + Palmitoyllipoteichoic acid (n=24), linked, D-alanine substituted + 24 Diphosphate in the cytosol. Palmitoyl-lipoteichoic acid synthesis n=24 unlinked D-alanine substituted, encoded by K7W_RS0107535.
- Anteisopentadecanoyllipoteichoic acid (n=24), linked, unsubstituted + 24 D-alanine + 24 ATP => Anteisopentadecanoyllipoteichoic acid (n=24), linked, D-alanine substituted + 24 AMP + 24 H2O + 24 Diphosphate in the cytosol. Anteisopentadecanoyl-lipoteichoic acid synthesis n=24 unlinked D-alanine substituted, encoded by K7W_RS0107535.
- 24 D-alanine + 24 ATP + Isotetradecanoyllipoteichoic acid (n=24), linked, unsubstituted => 24 AMP + 24 H2O + Isotetradecanoyllipoteichoic acid (n=24), linked, D-alanine substituted + 24 Diphosphate in the cytosol. Isotetradecanoyl-lipoteichoic acid synthesis n=24 unlinked D-alanine substituted, encoded by K7W_RS0107535.
- 24 D-alanine + 24 ATP + Isopentadecanoyllipoteichoic acid (n=24), linked, unsubstituted => 24 AMP + 24 H2O + Isopentadecanoyllipoteichoic acid (n=24), linked, D-alanine substituted + 24 Diphosphate in the cytosol. Isopentadecanoyl-lipoteichoic acid synthesis n=24 unlinked D-alanine substituted, encoded by K7W_RS0107535.
- 24 D-alanine + 24 ATP + Isohexadecanoyllipoteichoic acid (n=24), linked, unsubstituted => 24 AMP + 24 H2O + Isohexadecanoyllipoteichoic acid (n=24), linked, D-alanine substituted + 24 Diphosphate in the cytosol. Isohexadecanoyl-lipoteichoic acid synthesis n=24 unlinked D-alanine substituted, encoded by K7W_RS0107535.
- Myristoyllipoteichoic acid (n=24), linked, unsubstituted + 24 UDP-N-acetyl-alpha-D-glucosamine(2-) <=> 24 H+ + Myristoyllipoteichoic acid (n=24), linked, N-acetyl-D-glucosamine + 24 UDP in the cytosol. myristoyl-lipoteichoic acid synthesis (n=24), linked, N-acetylglucosamine substituted (EC 2.7.8.-), encoded by K7W_RS0101000.
- Palmitoyllipoteichoic acid (n=24), linked, unsubstituted + 24 UDP-N-acetyl-alpha-D-glucosamine(2-) <=> 24 H+ + Palmitoyllipoteichoic acid (n=24), linked, N-acetyl-D-glucosamine + 24 UDP in the cytosol. palmitoyl-lipoteichoic acid synthesis (n=24), linked, N-acetylglucosamine substituted (EC 2.7.8.-), encoded by K7W_RS0101000.
- Anteisopentadecanoyllipoteichoic acid (n=24), linked, unsubstituted + 24 UDP-N-acetyl-alpha-D-glucosamine(2-) <=> Anteisopentadecanoyllipoteichoic acid (n=24), linked, N-acetyl-D-glucosamine + 24 H+ + 24 UDP in the cytosol. anteisopentadecanoyl-lipoteichoic acid synthesis (n=24), linked, N-acetylglucosamine substituted (EC 2.7.8.-), encoded by K7W_RS0101000.
- Isotetradecanoyllipoteichoic acid (n=24), linked, unsubstituted + 24 UDP-N-acetyl-alpha-D-glucosamine(2-) <=> 24 H+ + Isotetradecanoyllipoteichoic acid (n=24), linked, N-acetyl-D-glucosamine + 24 UDP in the cytosol. isotetradecanoyl-lipoteichoic acid synthesis (n=24), linked, N-acetylglucosamine substituted (EC 2.7.8.-), encoded by K7W_RS0101000.
- Isopentadecanoyllipoteichoic acid (n=24), linked, unsubstituted + 24 UDP-N-acetyl-alpha-D-glucosamine(2-) <=> 24 H+ + Isopentadecanoyllipoteichoic acid (n=24), linked, N-acetyl-D-glucosamine + 24 UDP in the cytosol. isopentadecanoyl-lipoteichoic acid synthesis (n=24), linked, N-acetylglucosamine substituted (EC 2.7.8.-), encoded by K7W_RS0101000.
- Isohexadecanoyllipoteichoic acid (n=24), linked, unsubstituted + 24 UDP-N-acetyl-alpha-D-glucosamine(2-) <=> 24 H+ + Isohexadecanoyllipoteichoic acid (n=24), linked, N-acetyl-D-glucosamine + 24 UDP in the cytosol. isohexadecanoyl-lipoteichoic acid synthesis (n=24), linked, N-acetylglucosamine substituted (EC 2.7.8.-), encoded by K7W_RS0101000.
- H+ + NADPH + UDP-N-acetyl-3-O-(1-carboxyvinyl)-D-glucosamine => NADP+ + UDP-N-acetylmuramate in the cytosol. UDP-N-acetylenolpyruvoylglucosamine reductase (EC 1.1.1.158), encoded by murB [WP_002262836.1] or K7W_RS0104280.
- L-alanine + ATP + UDP-N-acetylmuramate => ADP + H+ + phosphate + UDP-N-acetylmuramoyl-L-alanine in the cytosol. UDP-N-acetylmuramoyl-L-alanine synthetase (EC 6.3.2.8), encoded by K7W_RS0107730.
- ATP + D-Glutamate + UDP-N-acetylmuramoyl-L-alanine => ADP + H+ + phosphate + UDP-N-acetylmuramoyl-L-alanyl-D-glutamate in the cytosol. UDP-N-acetylmuramoyl-L-alanyl-D-glutamate synthetase (EC 6.3.2.9), encoded by WP_002262065.1 or K7W_RS0102435.
- ATP + L-lysine + UDP-N-acetylmuramoyl-L-alanyl-D-glutamate <=> ADP + H+ + phosphate + UDP-N-acetylmuramoyl-L-alanyl-alpha-D-glutamyl-L-lysine in the cytosol. UDP-N-acetylmuramoyl-L-alanyl-D-glutamate:L-lysine ligase, encoded by K7W_RS0101350 or WP_019313066.1.
- meso-2,6-Diaminoheptanedioate + ATP + UDP-N-acetylmuramoyl-L-alanyl-D-glutamate => ADP + H+ + phosphate + UDP-N-acetylmuramoyl-L-alanyl-D-gamma-glutamyl-meso-2,6-diaminopimelate in the cytosol. UDP-N-acetylmuramoyl-L-alanyl-D-glutamyl-meso-2,6-diaminopimelate synthetase (EC 6.3.2.13), no gene assigned.
- D-Alanyl-D-alanine + ATP + UDP-N-acetylmuramoyl-L-alanyl-D-gamma-glutamyl-meso-2,6-diaminopimelate => ADP + H+ + phosphate + UDP-N-acetylmuramoyl-L-alanyl-D-glutamyl-meso-2,6-diaminopimeloyl-D-alanyl-D-alanine in the cytosol. UDP-N-acetylmuramoyl-L-alanyl-D-glutamyl-meso-2,6-diaminopimeloyl-D-alanyl-D-alanine synthetase (EC 6.3.2.15), no gene assigned.
- Farnesyl diphosphate + 8 Isopentenyl diphosphate => 8 Diphosphate + Undecaprenyl diphosphate in the cytosol. Undecaprenyl diphosphate synthase (EC 2.5.1.31), encoded by K7W_RS0108000.

Genes: K7W_RS0101000, K7W_RS0107545, K7W_RS0107550, K7W_RS0107540, dltC, K7W_RS0107535, K7W_RS0101350, WP_019313066.1, K7W_RS0102000, WP_002269707.1, K7W_RS0100240, WP_019805304.1, K7W_RS0107280, K7W_RS0101585, WP_002263268.1, K7W_RS0105435, K7W_RS0100140, K7W_RS0108925, K7W_RS0108740, K7W_RS0102055, K7W_RS0106320, WP_019805449.1, K7W_RS0106470, WP_002264623.1, K7W_RS0102440, I6L88_RS06330, WP_002262065.1, K7W_RS0102435, K7W_RS0107730, murB, K7W_RS0104280, I6L88_RS07760, K7W_RS0100990, K7W_RS0108000

Subsystem: Cell wall biosynthesis